A KEGG organism pathway
Organism: Streptomyces sp. CdTB01 (Prokaryotes > Bacteria > Actinomycetota > Streptomyces)
The steps and any description are KEGG's general ones. This genome's genes are matched to them by orthology.

[Reaction sequence 1 (genes listed for only part of it)]
1. Toluene => Benzyl alcohol. Reaction R02550. No gene is listed for this step.
2. Benzyl alcohol => Benzaldehyde. Benzyl alcohol + NAD+ <=> Benzaldehyde + NADH + H+ (R01763, EC 1.1.1.90). Catalysed by aryl-alcohol dehydrogenase: AS200_06465.
3. Benzaldehyde => Benzoate. Benzaldehyde + NAD+ + H2O <=> Benzoate + NADH + H+ (R01419, EC 1.2.1.28). Catalysed by benzaldehyde dehydrogenase (NAD): AS200_42730.

[Further reactions]
* 3-Hydroxybenzaldehyde => 3-Hydroxybenzoate. 3-Hydroxybenzaldehyde + NAD+ + H2O <=> 3-Hydroxybenzoate + NADH + H+ (R07667, EC 1.2.1.28). Catalysed by benzaldehyde dehydrogenase (NAD): AS200_42730.
* 4-Hydroxybenzaldehyde => 4-Hydroxybenzoate. 4-Hydroxybenzaldehyde + NAD+ + H2O <=> 4-Hydroxybenzoate + NADH + H+ (R01293, EC 1.2.1.28). Catalysed by benzaldehyde dehydrogenase (NAD): AS200_42730.
* 2-Chloro-5-methylmaleylacetate => 5-Methylmaleylacetate. 2-Chloro-5-methylmaleylacetate + NADH + H+ <=> 5-Methylmaleylacetate + NAD+ + Hydrochloric acid (R09223, EC 1.3.1.32). Catalysed by maleylacetate reductase: AS200_08360.
* 5-Methylmaleylacetate => 2-Methyl-3-oxoadipate. 5-Methylmaleylacetate + NADH + H+ <=> 2-Methyl-3-oxoadipate + NAD+ (R09224, EC 1.3.1.32). Catalysed by maleylacetate reductase: AS200_08360.

Name of this pathway: Toluene degradation - Streptomyces sp. CdTB01
KEGG pathway scx00623
Class: Metabolism > Xenobiotics biodegradation and metabolism
